Path2Models BMID000000142505: Zeatin biosynthesis
Organism: Brachyspira pilosicoli WesB
1 reaction and 1 gene.
The model assigns no subsystems; reactions are grouped by the KEGG pathway of their KEGG reaction, so a group may be only a fragment of its pathway. Arrows are two-way because the pipeline did not curate directions.

reaction | equation | compartment | EC | gene rule | PMID
MNXR59223_i: delta2-isopentenyl-diphosphate:tRNA isopentenyltransferase | Dimethylallyl diphosphate + polynucleotide <=> diphosphate(3-) + tRNA containing 6-isopentenyladenosine | intracellular | 2.5.1.75, 2.5.1.8 | WESB_1357 | -